# Protein export - Bacillus sp. X1(2014)
KEGG pathway gst03060
Organism: Bacillus sp. X1(2014) (Prokaryotes > Bacteria > Bacilli > Bacillus)
Genes are placed on KEGG's reference pathway by orthology. The organism may not use every step.
Class: Genetic Information Processing > Folding, sorting and degradation

The protein export is the active transport of proteins from the cytoplasm to the exterior of the cell, or to the periplasmic compartment in Gram-negative bacteria. The sec dependent pathway is the general protein export system that transports newly synthesized proteins into or across the cell membrane. The translocation channel is formed from a conserved trimeric membrane protein complex, called the Sec61/SecY complex. The twin-arginine translocation (Tat) pathway is another protein transport system that transports folded proteins in bacteria, archaea, and chloroplasts. Many Tat systems comprise three functionally different membrane proteins, TatA, TatB, and TatC, but TatA and TatE seem to have overlapping functions, with TatA having by far the more important role.

Genes:
* HW35_10815: preprotein translocase subunit SecY [K03076]
* HW35_10640: preprotein translocase subunit SecE [K03073]
* HW35_07370: preprotein translocase subunit SecG [K03075]
* HW35_04920: preprotein translocase subunit SecD [K12257]
* HW35_04945: preprotein translocase subunit YajC [K03210]
* HW35_02520: OxaA-like protein precursor [K03217]
* HW35_09955: OxaA-like protein precursor [K03217]
* HW35_07860: preprotein translocase subunit SecA [K03070; EC 7.4.2.8]
* HW35_16675: signal recognition particle [K03106; EC 3.6.5.4]
* HW35_16665: cell division protein FtsY [K03110]
* HW35_00015: preprotein translocase subunit TatA [K03116]
* HW35_12150: hypothetical protein [K03116]
* tatA (HW35_02835): preprotein translocase subunit SecA [K03116]
* HW35_02830: preprotein translocase subunit TatC [K03118]
* HW35_16710: signal peptidase I [K03100; EC 3.4.21.89]
* HW35_15060: signal peptidase [K03100; EC 3.4.21.89]
* HW35_16445: peptidase A8 [K03101; EC 3.4.23.36]
* HW35_02810: signal peptidase [K13280; EC 3.4.21.89]
